reduced_model_S38 (LewisLabUCSD/iCHO3K): GALACTOSE METABOLISM
Organism: an organism or community that the file does not name
11 reactions and 21 genes.

reaction | equation | compartment | EC | gene rule | PMID
UTP-glucose-1-phosphate uridylyltransferase | H+ + Uridine 5'-triphosphate + d-glucose 1-phosphate ⇌ diphosphate + udpglucose | cytosol | - | Ugp2 | -
UDPglucose 4-epimerase | udpglucose ⇌ udpgalactose | cytosol | 5.1.3.2 | Gale or LOC100759306 | -
BiGGRxn35 | H+ + Uridine 5'-triphosphate + alpha-d-galactose 1-phosphate ⇌ diphosphate + udpgalactose | cytosol | 2.7.7.10, 2.7.7.64 | Galt | -
GapFill-R01100 | h2o + lactose ⇌ d-glucose + d-galactose | cytosol | - | Lct | -
galactokinase | atp c10h12n5o13p3 + d-galactose → H+ + adp c10h12n5o10p2 + alpha-d-galactose 1-phosphate | cytosol | - | Galk1 or Galk2 | -
D-Galactose:NADP+ 1-oxidoreductase | H+ + NADPH + d-galactose ⇌ NADP+ + galactitol | cytosol | 1.1.1.21 | Akr1b1 or Akr1b8 or Akr1a1 | -
Ketohexokinase | atp c10h12n5o13p3 + d-tagatose → H+ + adp c10h12n5o10p2 + d-tagatofuranose 6-phosphate(2-) | cytosol | - | Khk | -
Fructose-Bisphosphate Aldolase | d-tagatofuranose 6-phosphate(2-) ⇌ dihydroxyacetone phosphate + d-glyceraldehyde | cytosol | - | Aldoc or Aldob or Aldoa | -
b-galactosidase, extracellular | h2o + lactose c12h22o11 → d-galactose + d-glucose | extracellular space | 3.2.1.108, 3.2.1.23 | Lct or Glb1 | -
b-galactosidase,lysosomal | h2o + lactose → d-galactose + d-glucose | lysosome | 3.2.1.108, 3.2.1.23 | (Ctsa and Glb1 and Galns and Neu1) or (Ctsa and Glb1) | -
UDPgalactose:D-glucose 4-beta-D-galactosyltransferase, Golgi apparatus | udpgalactose + d-glucose → H+ + udp c9h11n2o12p2 + lactose c12h22o11 | Golgi apparatus | 2.4.1.22 | (B4galt1 and Lalba) or (B4galt2 and Lalba) | -